Published model iSB619: Glutamate metabolism
Organism: Staphylococcus aureus subsp. aureus N315
3 reactions and 5 genes.
The model file names no subsystems; reactions are grouped by the subsystem or pathway that their identifiers have in BiGG, VMH, KEGG or MetaCyc, so a group may be only a fragment of its pathway.

1. 4-aminobutyrate transaminase
   4-Aminobutanoate + 2-Oxoglutarate → L-Glutamate + Succinic semialdehyde  (cytosol)
   Genes: SA2397

2. glutamine synthetase, EC 6.3.1.2
   ATP + L-Glutamate + Ammonium → ADP + L-Glutamine + H+ + Phosphate  (cytosol)
   Genes: SA1150

3. glutamate synthase (NADH2), EC 1.4.1.14
   2-Oxoglutarate + L-Glutamine + H+ + Nicotinamide adenine dinucleotide - reduced → 2 L-Glutamate + Nicotinamide adenine dinucleotide  (cytosol)
   Genes: (SA2248 or SA0430) and SA0431

Genes: SA2397, SA1150, SA2248, SA0430, SA0431